One subsystem of E_coli_E2348_69 (behzadk/ParaGEM), a genome-scale metabolic model of an organism or community that the file does not name: 9 reactions and 13 genes.
The model file names no subsystems; reactions are grouped by the subsystem or pathway that their identifiers have in BiGG, VMH, KEGG or MetaCyc, so a group may be only a fragment of its pathway.

1. Alanine racemase, EC 5.1.1.1
   L-Alanine <-> D-Alanine  (cytosol)
   Genes: CAS08857_1 or CAS11914_1

2. D-Amino acid dehydrogenase, EC 1.4.99.1
   D-Alanine + FAD + H2O -> FADH2 + Ammonium + Pyruvate  (cytosol)
   Genes: CAS08856_1

3. L-alanine transaminase, EC 2.6.1.2
   2-Oxoglutarate + L-Alanine <-> L-Glutamate + Pyruvate  (cytosol)
   Genes: CAS09978_1 or CAS10120_1

4. Aspartate transaminase, EC 2.6.1.1
   2-Oxoglutarate + L-Aspartate <-> L-Glutamate + Oxaloacetate  (cytosol)
   Genes: CAS08051_1 or CAS08469_1

5. L-asparaginase, EC 3.5.1.38
   L-Asparagine + H2O -> L-Aspartate + Ammonium  (periplasm)
   Genes: CAS10758_1

6. L-asparaginase, EC 3.5.1.38
   L-Asparagine + H2O -> L-Aspartate + Ammonium  (cytosol)
   Genes: CAS08327_1 or CAS09442_1 or CAS10758_1

7. Asparagine synthase (glutamine-hydrolysing), EC 6.3.5.4
   L-Aspartate + ATP + L-Glutamine + H2O -> AMP + L-Asparagine + L-Glutamate + H+ + Diphosphate  (cytosol)
   Genes: CAS08104_1

8. Asparagine synthetase, EC 6.3.1.1
   L-Aspartate + ATP + Ammonium -> AMP + L-Asparagine + H+ + Diphosphate  (cytosol)
   Genes: CAS11602_1

9. L-aspartase, EC 4.3.1.1
   L-Aspartate -> Fumarate + Ammonium  (cytosol)
   Genes: CAS12013_1

Genes: CAS08857_1, CAS11914_1, CAS09978_1, CAS10120_1, CAS08327_1, CAS09442_1, CAS10758_1, CAS08104_1, CAS11602_1, CAS12013_1, CAS08051_1, CAS08469_1, CAS08856_1

Subsystem: Alanine and Aspartate Metabolism